One subsystem of 682148.3 (emmamglass/Gardnerella_Pangenome), a genome-scale metabolic model of Gardnerella vaginalis 5-1: 12 reactions and 16 genes.
The model file names no subsystems; reactions are grouped by the subsystem or pathway that their identifiers have in BiGG, VMH, KEGG or MetaCyc, so a group may be only a fragment of its pathway.
The model names genes by KEGG entries, such as gva:HMPREF0424_1220. These are probably homologs, not this organism's own genes.

1. 2-oxoglutarate-glutamate aminotransferase, EC 2.6.1.1
   2-Oxoglutarate + L-Aspartate <-> Oxaloacetate + L-Glutamate  (cytosol)
   Genes: gva:HMPREF0424_1220

2. ALT, EC 2.6.1.2
   2-Oxoglutarate + L-Alanine <-> Pyruvate + L-Glutamate  (cytosol)
   Genes: gva:HMPREF0424_1311 or gva:HMPREF0424_0819

3. GOGAT, EC 1.4.1.13
   NADP + 2 L-Glutamate <-> NADPH + 2-Oxoglutarate + L-Glutamine + H+  (cytosol)
   Genes: dms:E8L03_11935 or mcg:GL4_3123

4. Glutamate Dehydrogenase 2, EC 1.4.1.3, 1.4.1.4
   H2O + NADP + L-Glutamate <-> NADPH + NH3 + 2-Oxoglutarate + H+  (cytosol)
   Genes: dms:E8L03_11935 or mcg:GL4_3123

5. GLUN, EC 3.5.1.2, 3.5.1.38, 6.3.5.4
   H2O + L-Glutamine -> NH3 + L-Glutamate  (cytosol)
   Genes: gva:HMPREF0424_0918 or gva:HMPREF0424_0917 or haxi:HAALTHF_04080n

6. Glutamate-Ammonia Ligase, EC 6.3.1.2
   ATP + NH3 + L-Glutamate -> ADP + Phosphate + L-Glutamine + H+  (cytosol)
   Genes: gva:HMPREF0424_1140 or gva:HMPREF0424_1112

7. AS, EC 6.3.5.4
   H2O + ATP + L-Aspartate + L-Glutamine -> L-Asparagine + PPi + AMP + L-Glutamate + 2 H+  (cytosol)
   Genes: gva:HMPREF0424_0474

8. Glucosamine--Fructose-6-Phosphate Aminotransferase (Isomerizing), EC 2.6.1.16
   L-Glutamine + D-fructose-6-phosphate <-> L-Glutamate + D-Glucosamine phosphate  (cytosol)
   Genes: gva:HMPREF0424_1065

9. ASNN, EC 3.5.1.1, 3.5.1.38
   H2O + L-Asparagine -> NH3 + L-Aspartate  (cytosol)
   Genes: frc:KX01_641

10. Aspartate Racemase, EC 5.1.1.13
   L-Aspartate <-> D-Aspartate  (cytosol)
   Genes: gva:HMPREF0424_0465

11. ARGSS, EC 6.3.4.5
   Citrulline + ATP + L-Aspartate -> PPi + AMP + 2 H+ + L-Argininosuccinate  (cytosol)
   Genes: gva:HMPREF0424_0674

12. 2-(Nomega-L-arginino)succinate arginine-lyase (fumarate-forming), EC 4.3.2.1
   L-Argininosuccinate <-> L-Arginine + Fumarate  (cytosol)
   Genes: gva:HMPREF0424_0675

Genes: gva:HMPREF0424_1220, gva:HMPREF0424_1311, gva:HMPREF0424_0819, gva:HMPREF0424_0918, gva:HMPREF0424_0917, haxi:HAALTHF_04080n, gva:HMPREF0424_0474, dms:E8L03_11935, mcg:GL4_3123, gva:HMPREF0424_0465, frc:KX01_641, gva:HMPREF0424_1140, gva:HMPREF0424_1112, gva:HMPREF0424_0675, gva:HMPREF0424_1065, gva:HMPREF0424_0674

Subsystem: Alanine, aspartate and glutamate metabolism